Model Exported from COBRA Toolbox (emilpaulitz/PCM): Water-water cycle
Organism: Arabidopsis thaliana
8 reactions and 75 genes.

1. NADH:monodehydroascorbate oxidoreductase (R00095), EC 1.6.5.4
   NADH + H+, proton + 2 Monodehydroascorbate -> NAD+ + 2 Ascorbate  (chloroplast)
   Genes: LOC102583368

2. L-ascorbate:hydrogen-peroxide oxidoreductase (R00644), EC 1.11.1.11
   Hydrogen peroxide + Ascorbate -> 2 H2O, water + Dehydroascorbate  (chloroplast)
   Genes: LOC102591426 or LOC102595667

3. photosystem II (PSII_h), EC 1.10.3.9
   2 H2O, water [chloroplast] + 4 H+, proton [chloroplast] + 4 Photon [chloroplast] + 2 Plastoquinone-9 [chloroplast] -> O2, oxygen [chloroplast] + 2 Plastoquinol-9 [chloroplast] + 4 H+, proton [thylakoidLumen]
   Genes: ((lcl_NC_008096.2_prot_YP_635619.1_2 or lcl_NC_008096.2_prot_YP_635619.1_37884) and (lcl_NC_008096.2_prot_YP_635622.1_37887 or lcl_NC_008096.2_prot_YP_635622.1_5) and (lcl_NC_008096.2_prot_YP_635623.1_37888 or lcl_NC_008096.2_prot_YP_635623.1_6) and (lcl_NC_008096.2_prot_YP_635633.1_16 or lcl_NC_008096.2_prot_YP_635633.1_37898) and (lcl_NC_008096.2_prot_YP_635634.1_17 or lcl_NC_008096.2_prot_YP_635634.1_37899) and (lcl_NC_008096.2_prot_YP_635635.1_18 or lcl_NC_008096.2_prot_YP_635635.1_37900) and (lcl_NC_008096.2_prot_YP_635636.1_19 or lcl_NC_008096.2_prot_YP_635636.1_37901) and (lcl_NC_008096.2_prot_YP_635653.1_36 or lcl_NC_008096.2_prot_YP_635653.1_37918) and (lcl_NC_008096.2_prot_YP_635654.2_37 or lcl_NC_008096.2_prot_YP_635654.2_37919) and (lcl_NC_008096.2_prot_YP_635655.1_37920 or lcl_NC_008096.2_prot_YP_635655.1_38) and (lcl_NC_008096.2_prot_YP_635656.1_37921 or lcl_NC_008096.2_prot_YP_635656.1_39) and (lcl_NC_008096.2_prot_YP_635665.1_37930 or lcl_NC_008096.2_prot_YP_635665.1_48) and (lcl_NC_008096.2_prot_YP_635666.1_37931 or lcl_NC_008096.2_prot_YP_635666.1_49) and (lcl_NC_008096.2_prot_YP_635667.1_37932 or lcl_NC_008096.2_prot_YP_635667.1_50) and (lcl_NC_008096.2_prot_YP_635668.1_37933 or lcl_NC_008096.2_prot_YP_635668.1_51) and lcl_NW_006239576.1_prot_XP_006366632.1_35779 and NPQ4 and PSBY and PSBR and PSBX and PSBW and PSBTN and (lcl_NW_006238930.1_prot_XP_006338257.1_426 or lcl_NW_006238985.1_prot_XP_006344816.1_8468) and PSBQ-2) or ((lcl_NC_008096.2_prot_YP_635619.1_2 or lcl_NC_008096.2_prot_YP_635619.1_37884) and (lcl_NC_008096.2_prot_YP_635622.1_37887 or lcl_NC_008096.2_prot_YP_635622.1_5) and (lcl_NC_008096.2_prot_YP_635623.1_37888 or lcl_NC_008096.2_prot_YP_635623.1_6) and (lcl_NC_008096.2_prot_YP_635633.1_16 or lcl_NC_008096.2_prot_YP_635633.1_37898) and (lcl_NC_008096.2_prot_YP_635634.1_17 or lcl_NC_008096.2_prot_YP_635634.1_37899) and (lcl_NC_008096.2_prot_YP_635635.1_18 or lcl_NC_008096.2_prot_YP_635635.1_37900) and (lcl_NC_008096.2_prot_YP_635636.1_19 or lcl_NC_008096.2_prot_YP_635636.1_37901) and (lcl_NC_008096.2_prot_YP_635653.1_36 or lcl_NC_008096.2_prot_YP_635653.1_37918) and (lcl_NC_008096.2_prot_YP_635654.2_37 or lcl_NC_008096.2_prot_YP_635654.2_37919) and (lcl_NC_008096.2_prot_YP_635655.1_37920 or lcl_NC_008096.2_prot_YP_635655.1_38) and (lcl_NC_008096.2_prot_YP_635656.1_37921 or lcl_NC_008096.2_prot_YP_635656.1_39) and (lcl_NC_008096.2_prot_YP_635665.1_37930 or lcl_NC_008096.2_prot_YP_635665.1_48) and (lcl_NC_008096.2_prot_YP_635666.1_37931 or lcl_NC_008096.2_prot_YP_635666.1_49) and (lcl_NC_008096.2_prot_YP_635667.1_37932 or lcl_NC_008096.2_prot_YP_635667.1_50) and (lcl_NC_008096.2_prot_YP_635668.1_37933 or lcl_NC_008096.2_prot_YP_635668.1_51) and lcl_NW_006239576.1_prot_XP_006366632.1_35779 and NPQ4 and PSBY and PSBR and PSBX and PSBW and PSBTN and (lcl_NW_006238930.1_prot_XP_006338257.1_426 or lcl_NW_006238985.1_prot_XP_006344816.1_8468) and PSBQA) or ((lcl_NC_008096.2_prot_YP_635619.1_2 or lcl_NC_008096.2_prot_YP_635619.1_37884) and (lcl_NC_008096.2_prot_YP_635622.1_37887 or lcl_NC_008096.2_prot_YP_635622.1_5) and (lcl_NC_008096.2_prot_YP_635623.1_37888 or lcl_NC_008096.2_prot_YP_635623.1_6) and (lcl_NC_008096.2_prot_YP_635633.1_16 or lcl_NC_008096.2_prot_YP_635633.1_37898) and (lcl_NC_008096.2_prot_YP_635634.1_17 or lcl_NC_008096.2_prot_YP_635634.1_37899) and (lcl_NC_008096.2_prot_YP_635635.1_18 or lcl_NC_008096.2_prot_YP_635635.1_37900) and (lcl_NC_008096.2_prot_YP_635636.1_19 or lcl_NC_008096.2_prot_YP_635636.1_37901) and (lcl_NC_008096.2_prot_YP_635653.1_36 or lcl_NC_008096.2_prot_YP_635653.1_37918) and (lcl_NC_008096.2_prot_YP_635654.2_37 or lcl_NC_008096.2_prot_YP_635654.2_37919) and (lcl_NC_008096.2_prot_YP_635655.1_37920 or lcl_NC_008096.2_prot_YP_635655.1_38) and (lcl_NC_008096.2_prot_YP_635656.1_37921 or lcl_NC_008096.2_prot_YP_635656.1_39) and (lcl_NC_008096.2_prot_YP_635665.1_37930 or lcl_NC_008096.2_prot_YP_635665.1_48) and (lcl_NC_008096.2_prot_YP_635666.1_37931 or lcl_NC_008096.2_prot_YP_635666.1_49) and (lcl_NC_008096.2_prot_YP_635667.1_37932 or lcl_NC_008096.2_prot_YP_635667.1_50) and (lcl_NC_008096.2_prot_YP_635668.1_37933 or lcl_NC_008096.2_prot_YP_635668.1_51) and lcl_NW_006239576.1_prot_XP_006366632.1_35779 and NPQ4 and PSBY and PSBR and PSBX and PSBW and PSBTN and PSBQ-2 and PSBO1) or ((lcl_NC_008096.2_prot_YP_635619.1_2 or lcl_NC_008096.2_prot_YP_635619.1_37884) and (lcl_NC_008096.2_prot_YP_635622.1_37887 or lcl_NC_008096.2_prot_YP_635622.1_5) and (lcl_NC_008096.2_prot_YP_635623.1_37888 or lcl_NC_008096.2_prot_YP_635623.1_6) and (lcl_NC_008096.2_prot_YP_635633.1_16 or lcl_NC_008096.2_prot_YP_635633.1_37898) and (lcl_NC_008096.2_prot_YP_635634.1_17 or lcl_NC_008096.2_prot_YP_635634.1_37899) and (lcl_NC_008096.2_prot_YP_635635.1_18 or lcl_NC_008096.2_prot_YP_635635.1_37900) and (lcl_NC_008096.2_prot_YP_635636.1_19 or lcl_NC_008096.2_prot_YP_635636.1_37901) and (lcl_NC_008096.2_prot_YP_635653.1_36 or lcl_NC_008096.2_prot_YP_635653.1_37918) and (lcl_NC_008096.2_prot_YP_635654.2_37 or lcl_NC_008096.2_prot_YP_635654.2_37919) and (lcl_NC_008096.2_prot_YP_635655.1_37920 or lcl_NC_008096.2_prot_YP_635655.1_38) and (lcl_NC_008096.2_prot_YP_635656.1_37921 or lcl_NC_008096.2_prot_YP_635656.1_39) and (lcl_NC_008096.2_prot_YP_635665.1_37930 or lcl_NC_008096.2_prot_YP_635665.1_48) and (lcl_NC_008096.2_prot_YP_635666.1_37931 or lcl_NC_008096.2_prot_YP_635666.1_49) and (lcl_NC_008096.2_prot_YP_635667.1_37932 or lcl_NC_008096.2_prot_YP_635667.1_50) and (lcl_NC_008096.2_prot_YP_635668.1_37933 or lcl_NC_008096.2_prot_YP_635668.1_51) and lcl_NW_006239576.1_prot_XP_006366632.1_35779 and NPQ4 and PSBY and PSBR and PSBX and PSBW and PSBTN and PSBQA and PSBO1)

4. superoxide:superoxide oxidoreductase (R00275), EC 1.15.1.1
   2 H+, proton + 2 Superoxide <-> O2, oxygen + Hydrogen peroxide  (chloroplast)
   Genes: LOC102577566 or LOC102589895 or LOC102594810 or LOC102605869

5. Mehler reaction, oxygen reduction from PSI (O2redPSI_h), EC 1.97.1.12
   O2, oxygen + Reduced ferredoxin -> Oxidized ferredoxin + Superoxide  (chloroplast)
   Genes: ((lcl_NC_008096.2_prot_YP_635638.1_21 or lcl_NC_008096.2_prot_YP_635638.1_37903) and (lcl_NC_008096.2_prot_YP_635639.1_22 or lcl_NC_008096.2_prot_YP_635639.1_37904) and (lcl_NC_008096.2_prot_YP_635649.1_32 or lcl_NC_008096.2_prot_YP_635649.1_37914) and (lcl_NC_008096.2_prot_YP_635659.1_37924 or lcl_NC_008096.2_prot_YP_635659.1_42) and (lcl_NC_008096.2_prot_YP_635690.1_37954 or lcl_NC_008096.2_prot_YP_635690.1_72) and PSAD-2 and PSAO and (lcl_NW_006239325.1_prot_XP_006362507.1_30572 or lcl_NW_006239325.1_prot_XP_015158498.1_30569) and PSAF and PSAH2 and PSAG and lcl_NW_006239044.1_prot_XP_006350287.1_15265 and PSI-P and (lcl_NW_006239596.1_prot_XP_006366817.1_36011 or lcl_NW_006239596.1_prot_XP_006366818.1_36012 or lcl_NW_006241438.1_prot_XP_006368099.2_37795) and PSAN) or ((lcl_NC_008096.2_prot_YP_635638.1_21 or lcl_NC_008096.2_prot_YP_635638.1_37903) and (lcl_NC_008096.2_prot_YP_635639.1_22 or lcl_NC_008096.2_prot_YP_635639.1_37904) and (lcl_NC_008096.2_prot_YP_635649.1_32 or lcl_NC_008096.2_prot_YP_635649.1_37914) and (lcl_NC_008096.2_prot_YP_635659.1_37924 or lcl_NC_008096.2_prot_YP_635659.1_42) and (lcl_NC_008096.2_prot_YP_635690.1_37954 or lcl_NC_008096.2_prot_YP_635690.1_72) and PSAD-2 and PSAO and (lcl_NW_006239325.1_prot_XP_006362507.1_30572 or lcl_NW_006239325.1_prot_XP_015158498.1_30569) and PSAF and PSAG and lcl_NW_006239044.1_prot_XP_006350287.1_15265 and PSI-P and PSAH-1 and (lcl_NW_006239596.1_prot_XP_006366817.1_36011 or lcl_NW_006239596.1_prot_XP_006366818.1_36012 or lcl_NW_006241438.1_prot_XP_006368099.2_37795) and PSAN) or ((lcl_NC_008096.2_prot_YP_635638.1_21 or lcl_NC_008096.2_prot_YP_635638.1_37903) and (lcl_NC_008096.2_prot_YP_635639.1_22 or lcl_NC_008096.2_prot_YP_635639.1_37904) and (lcl_NC_008096.2_prot_YP_635649.1_32 or lcl_NC_008096.2_prot_YP_635649.1_37914) and (lcl_NC_008096.2_prot_YP_635659.1_37924 or lcl_NC_008096.2_prot_YP_635659.1_42) and (lcl_NC_008096.2_prot_YP_635690.1_37954 or lcl_NC_008096.2_prot_YP_635690.1_72) and PSAD-2 and PSAO and (lcl_NW_006239325.1_prot_XP_006362507.1_30572 or lcl_NW_006239325.1_prot_XP_015158498.1_30569) and PSAF and PSAH2 and PSAG and PSI-P and (lcl_NW_006239596.1_prot_XP_006366817.1_36011 or lcl_NW_006239596.1_prot_XP_006366818.1_36012 or lcl_NW_006241438.1_prot_XP_006368099.2_37795) and PSAE-1 and PSAN) or ((lcl_NC_008096.2_prot_YP_635638.1_21 or lcl_NC_008096.2_prot_YP_635638.1_37903) and (lcl_NC_008096.2_prot_YP_635639.1_22 or lcl_NC_008096.2_prot_YP_635639.1_37904) and (lcl_NC_008096.2_prot_YP_635649.1_32 or lcl_NC_008096.2_prot_YP_635649.1_37914) and (lcl_NC_008096.2_prot_YP_635659.1_37924 or lcl_NC_008096.2_prot_YP_635659.1_42) and (lcl_NC_008096.2_prot_YP_635690.1_37954 or lcl_NC_008096.2_prot_YP_635690.1_72) and PSAO and (lcl_NW_006239325.1_prot_XP_006362507.1_30572 or lcl_NW_006239325.1_prot_XP_015158498.1_30569) and PSAF and PSAH2 and PSAG and lcl_NW_006239044.1_prot_XP_006350287.1_15265 and PSI-P and PSAD-1 and (lcl_NW_006239596.1_prot_XP_006366817.1_36011 or lcl_NW_006239596.1_prot_XP_006366818.1_36012 or lcl_NW_006241438.1_prot_XP_006368099.2_37795) and PSAN) or ((lcl_NC_008096.2_prot_YP_635638.1_21 or lcl_NC_008096.2_prot_YP_635638.1_37903) and (lcl_NC_008096.2_prot_YP_635639.1_22 or lcl_NC_008096.2_prot_YP_635639.1_37904) and (lcl_NC_008096.2_prot_YP_635649.1_32 or lcl_NC_008096.2_prot_YP_635649.1_37914) and (lcl_NC_008096.2_prot_YP_635659.1_37924 or lcl_NC_008096.2_prot_YP_635659.1_42) and (lcl_NC_008096.2_prot_YP_635690.1_37954 or lcl_NC_008096.2_prot_YP_635690.1_72) and PSAD-2 and PSAO and (lcl_NW_006239325.1_prot_XP_006362507.1_30572 or lcl_NW_006239325.1_prot_XP_015158498.1_30569) and PSAF and PSAG and PSI-P and PSAH-1 and (lcl_NW_006239596.1_prot_XP_006366817.1_36011 or lcl_NW_006239596.1_prot_XP_006366818.1_36012 or lcl_NW_006241438.1_prot_XP_006368099.2_37795) and PSAE-1 and PSAN) or ((lcl_NC_008096.2_prot_YP_635638.1_21 or lcl_NC_008096.2_prot_YP_635638.1_37903) and (lcl_NC_008096.2_prot_YP_635639.1_22 or lcl_NC_008096.2_prot_YP_635639.1_37904) and (lcl_NC_008096.2_prot_YP_635649.1_32 or lcl_NC_008096.2_prot_YP_635649.1_37914) and (lcl_NC_008096.2_prot_YP_635659.1_37924 or lcl_NC_008096.2_prot_YP_635659.1_42) and (lcl_NC_008096.2_prot_YP_635690.1_37954 or lcl_NC_008096.2_prot_YP_635690.1_72) and PSAO and (lcl_NW_006239325.1_prot_XP_006362507.1_30572 or lcl_NW_006239325.1_prot_XP_015158498.1_30569) and PSAF and PSAG and lcl_NW_006239044.1_prot_XP_006350287.1_15265 and PSI-P and PSAH-1 and PSAD-1 and (lcl_NW_006239596.1_prot_XP_006366817.1_36011 or lcl_NW_006239596.1_prot_XP_006366818.1_36012 or lcl_NW_006241438.1_prot_XP_006368099.2_37795) and PSAN) or ((lcl_NC_008096.2_prot_YP_635638.1_21 or lcl_NC_008096.2_prot_YP_635638.1_37903) and (lcl_NC_008096.2_prot_YP_635639.1_22 or lcl_NC_008096.2_prot_YP_635639.1_37904) and (lcl_NC_008096.2_prot_YP_635649.1_32 or lcl_NC_008096.2_prot_YP_635649.1_37914) and (lcl_NC_008096.2_prot_YP_635659.1_37924 or lcl_NC_008096.2_prot_YP_635659.1_42) and (lcl_NC_008096.2_prot_YP_635690.1_37954 or lcl_NC_008096.2_prot_YP_635690.1_72) and PSAO and (lcl_NW_006239325.1_prot_XP_006362507.1_30572 or lcl_NW_006239325.1_prot_XP_015158498.1_30569) and PSAF and PSAH2 and PSAG and PSI-P and PSAD-1 and (lcl_NW_006239596.1_prot_XP_006366817.1_36011 or lcl_NW_006239596.1_prot_XP_006366818.1_36012 or lcl_NW_006241438.1_prot_XP_006368099.2_37795) and PSAE-1 and PSAN) or ((lcl_NC_008096.2_prot_YP_635638.1_21 or lcl_NC_008096.2_prot_YP_635638.1_37903) and (lcl_NC_008096.2_prot_YP_635639.1_22 or lcl_NC_008096.2_prot_YP_635639.1_37904) and (lcl_NC_008096.2_prot_YP_635649.1_32 or lcl_NC_008096.2_prot_YP_635649.1_37914) and (lcl_NC_008096.2_prot_YP_635659.1_37924 or lcl_NC_008096.2_prot_YP_635659.1_42) and (lcl_NC_008096.2_prot_YP_635690.1_37954 or lcl_NC_008096.2_prot_YP_635690.1_72) and PSAO and (lcl_NW_006239325.1_prot_XP_006362507.1_30572 or lcl_NW_006239325.1_prot_XP_015158498.1_30569) and PSAF and PSAG and PSI-P and PSAH-1 and PSAD-1 and (lcl_NW_006239596.1_prot_XP_006366817.1_36011 or lcl_NW_006239596.1_prot_XP_006366818.1_36012 or lcl_NW_006241438.1_prot_XP_006368099.2_37795) and PSAE-1 and PSAN)

6. photosystem I (PSI_h), EC 1.97.1.12
   Oxidized ferredoxin + Photon + Reduced plastocyanin -> Reduced ferredoxin + Oxidized plastocyanin  (chloroplast)
   Genes: ((lcl_NC_008096.2_prot_YP_635638.1_21 or lcl_NC_008096.2_prot_YP_635638.1_37903) and (lcl_NC_008096.2_prot_YP_635639.1_22 or lcl_NC_008096.2_prot_YP_635639.1_37904) and (lcl_NC_008096.2_prot_YP_635649.1_32 or lcl_NC_008096.2_prot_YP_635649.1_37914) and (lcl_NC_008096.2_prot_YP_635659.1_37924 or lcl_NC_008096.2_prot_YP_635659.1_42) and (lcl_NC_008096.2_prot_YP_635690.1_37954 or lcl_NC_008096.2_prot_YP_635690.1_72) and PSAD-2 and PSAO and (lcl_NW_006239325.1_prot_XP_006362507.1_30572 or lcl_NW_006239325.1_prot_XP_015158498.1_30569) and PSAF and PSAH2 and PSAG and lcl_NW_006239044.1_prot_XP_006350287.1_15265 and PSI-P and (lcl_NW_006239596.1_prot_XP_006366817.1_36011 or lcl_NW_006239596.1_prot_XP_006366818.1_36012 or lcl_NW_006241438.1_prot_XP_006368099.2_37795) and PSAN) or ((lcl_NC_008096.2_prot_YP_635638.1_21 or lcl_NC_008096.2_prot_YP_635638.1_37903) and (lcl_NC_008096.2_prot_YP_635639.1_22 or lcl_NC_008096.2_prot_YP_635639.1_37904) and (lcl_NC_008096.2_prot_YP_635649.1_32 or lcl_NC_008096.2_prot_YP_635649.1_37914) and (lcl_NC_008096.2_prot_YP_635659.1_37924 or lcl_NC_008096.2_prot_YP_635659.1_42) and (lcl_NC_008096.2_prot_YP_635690.1_37954 or lcl_NC_008096.2_prot_YP_635690.1_72) and PSAD-2 and PSAO and (lcl_NW_006239325.1_prot_XP_006362507.1_30572 or lcl_NW_006239325.1_prot_XP_015158498.1_30569) and PSAF and PSAG and lcl_NW_006239044.1_prot_XP_006350287.1_15265 and PSI-P and PSAH-1 and (lcl_NW_006239596.1_prot_XP_006366817.1_36011 or lcl_NW_006239596.1_prot_XP_006366818.1_36012 or lcl_NW_006241438.1_prot_XP_006368099.2_37795) and PSAN) or ((lcl_NC_008096.2_prot_YP_635638.1_21 or lcl_NC_008096.2_prot_YP_635638.1_37903) and (lcl_NC_008096.2_prot_YP_635639.1_22 or lcl_NC_008096.2_prot_YP_635639.1_37904) and (lcl_NC_008096.2_prot_YP_635649.1_32 or lcl_NC_008096.2_prot_YP_635649.1_37914) and (lcl_NC_008096.2_prot_YP_635659.1_37924 or lcl_NC_008096.2_prot_YP_635659.1_42) and (lcl_NC_008096.2_prot_YP_635690.1_37954 or lcl_NC_008096.2_prot_YP_635690.1_72) and PSAD-2 and PSAO and (lcl_NW_006239325.1_prot_XP_006362507.1_30572 or lcl_NW_006239325.1_prot_XP_015158498.1_30569) and PSAF and PSAH2 and PSAG and PSI-P and (lcl_NW_006239596.1_prot_XP_006366817.1_36011 or lcl_NW_006239596.1_prot_XP_006366818.1_36012 or lcl_NW_006241438.1_prot_XP_006368099.2_37795) and PSAE-1 and PSAN) or ((lcl_NC_008096.2_prot_YP_635638.1_21 or lcl_NC_008096.2_prot_YP_635638.1_37903) and (lcl_NC_008096.2_prot_YP_635639.1_22 or lcl_NC_008096.2_prot_YP_635639.1_37904) and (lcl_NC_008096.2_prot_YP_635649.1_32 or lcl_NC_008096.2_prot_YP_635649.1_37914) and (lcl_NC_008096.2_prot_YP_635659.1_37924 or lcl_NC_008096.2_prot_YP_635659.1_42) and (lcl_NC_008096.2_prot_YP_635690.1_37954 or lcl_NC_008096.2_prot_YP_635690.1_72) and PSAO and (lcl_NW_006239325.1_prot_XP_006362507.1_30572 or lcl_NW_006239325.1_prot_XP_015158498.1_30569) and PSAF and PSAH2 and PSAG and lcl_NW_006239044.1_prot_XP_006350287.1_15265 and PSI-P and PSAD-1 and (lcl_NW_006239596.1_prot_XP_006366817.1_36011 or lcl_NW_006239596.1_prot_XP_006366818.1_36012 or lcl_NW_006241438.1_prot_XP_006368099.2_37795) and PSAN) or ((lcl_NC_008096.2_prot_YP_635638.1_21 or lcl_NC_008096.2_prot_YP_635638.1_37903) and (lcl_NC_008096.2_prot_YP_635639.1_22 or lcl_NC_008096.2_prot_YP_635639.1_37904) and (lcl_NC_008096.2_prot_YP_635649.1_32 or lcl_NC_008096.2_prot_YP_635649.1_37914) and (lcl_NC_008096.2_prot_YP_635659.1_37924 or lcl_NC_008096.2_prot_YP_635659.1_42) and (lcl_NC_008096.2_prot_YP_635690.1_37954 or lcl_NC_008096.2_prot_YP_635690.1_72) and PSAD-2 and PSAO and (lcl_NW_006239325.1_prot_XP_006362507.1_30572 or lcl_NW_006239325.1_prot_XP_015158498.1_30569) and PSAF and PSAG and PSI-P and PSAH-1 and (lcl_NW_006239596.1_prot_XP_006366817.1_36011 or lcl_NW_006239596.1_prot_XP_006366818.1_36012 or lcl_NW_006241438.1_prot_XP_006368099.2_37795) and PSAE-1 and PSAN) or ((lcl_NC_008096.2_prot_YP_635638.1_21 or lcl_NC_008096.2_prot_YP_635638.1_37903) and (lcl_NC_008096.2_prot_YP_635639.1_22 or lcl_NC_008096.2_prot_YP_635639.1_37904) and (lcl_NC_008096.2_prot_YP_635649.1_32 or lcl_NC_008096.2_prot_YP_635649.1_37914) and (lcl_NC_008096.2_prot_YP_635659.1_37924 or lcl_NC_008096.2_prot_YP_635659.1_42) and (lcl_NC_008096.2_prot_YP_635690.1_37954 or lcl_NC_008096.2_prot_YP_635690.1_72) and PSAO and (lcl_NW_006239325.1_prot_XP_006362507.1_30572 or lcl_NW_006239325.1_prot_XP_015158498.1_30569) and PSAF and PSAG and lcl_NW_006239044.1_prot_XP_006350287.1_15265 and PSI-P and PSAH-1 and PSAD-1 and (lcl_NW_006239596.1_prot_XP_006366817.1_36011 or lcl_NW_006239596.1_prot_XP_006366818.1_36012 or lcl_NW_006241438.1_prot_XP_006368099.2_37795) and PSAN) or ((lcl_NC_008096.2_prot_YP_635638.1_21 or lcl_NC_008096.2_prot_YP_635638.1_37903) and (lcl_NC_008096.2_prot_YP_635639.1_22 or lcl_NC_008096.2_prot_YP_635639.1_37904) and (lcl_NC_008096.2_prot_YP_635649.1_32 or lcl_NC_008096.2_prot_YP_635649.1_37914) and (lcl_NC_008096.2_prot_YP_635659.1_37924 or lcl_NC_008096.2_prot_YP_635659.1_42) and (lcl_NC_008096.2_prot_YP_635690.1_37954 or lcl_NC_008096.2_prot_YP_635690.1_72) and PSAO and (lcl_NW_006239325.1_prot_XP_006362507.1_30572 or lcl_NW_006239325.1_prot_XP_015158498.1_30569) and PSAF and PSAH2 and PSAG and PSI-P and PSAD-1 and (lcl_NW_006239596.1_prot_XP_006366817.1_36011 or lcl_NW_006239596.1_prot_XP_006366818.1_36012 or lcl_NW_006241438.1_prot_XP_006368099.2_37795) and PSAE-1 and PSAN) or ((lcl_NC_008096.2_prot_YP_635638.1_21 or lcl_NC_008096.2_prot_YP_635638.1_37903) and (lcl_NC_008096.2_prot_YP_635639.1_22 or lcl_NC_008096.2_prot_YP_635639.1_37904) and (lcl_NC_008096.2_prot_YP_635649.1_32 or lcl_NC_008096.2_prot_YP_635649.1_37914) and (lcl_NC_008096.2_prot_YP_635659.1_37924 or lcl_NC_008096.2_prot_YP_635659.1_42) and (lcl_NC_008096.2_prot_YP_635690.1_37954 or lcl_NC_008096.2_prot_YP_635690.1_72) and PSAO and (lcl_NW_006239325.1_prot_XP_006362507.1_30572 or lcl_NW_006239325.1_prot_XP_015158498.1_30569) and PSAF and PSAG and PSI-P and PSAH-1 and PSAD-1 and (lcl_NW_006239596.1_prot_XP_006366817.1_36011 or lcl_NW_006239596.1_prot_XP_006366818.1_36012 or lcl_NW_006241438.1_prot_XP_006368099.2_37795) and PSAE-1 and PSAN)

7. rxn02280 (R03186), EC 1.11.1.11
   2 Monodehydroascorbate <-> Ascorbate + Dehydroascorbate  (chloroplast)
   Genes: LOC102591426 or LOC102595667

8. L-ascorbate peroxidase (R09540), EC 1.11.1.11
   Hydrogen peroxide + 2 Ascorbate -> 2 H2O, water + 2 Monodehydroascorbate  (chloroplast)
   Genes: LOC102591426 or LOC102595667

Genes: LOC102583368, LOC102577566, LOC102589895, LOC102594810, LOC102605869, LOC102591426, LOC102595667, lcl_NC_008096.2_prot_YP_635638.1_21, lcl_NC_008096.2_prot_YP_635638.1_37903, lcl_NC_008096.2_prot_YP_635639.1_22, lcl_NC_008096.2_prot_YP_635639.1_37904, lcl_NC_008096.2_prot_YP_635649.1_32, lcl_NC_008096.2_prot_YP_635649.1_37914, lcl_NC_008096.2_prot_YP_635659.1_37924, lcl_NC_008096.2_prot_YP_635659.1_42, lcl_NC_008096.2_prot_YP_635690.1_37954, lcl_NC_008096.2_prot_YP_635690.1_72, PSAD-2, PSAO, lcl_NW_006239325.1_prot_XP_006362507.1_30572, lcl_NW_006239325.1_prot_XP_015158498.1_30569, PSAF, PSAH2, PSAG, lcl_NW_006239044.1_prot_XP_006350287.1_15265, PSI-P, lcl_NW_006239596.1_prot_XP_006366817.1_36011, lcl_NW_006239596.1_prot_XP_006366818.1_36012, lcl_NW_006241438.1_prot_XP_006368099.2_37795, PSAN, PSAH-1, PSAE-1, PSAD-1, lcl_NC_008096.2_prot_YP_635619.1_2, lcl_NC_008096.2_prot_YP_635619.1_37884, lcl_NC_008096.2_prot_YP_635622.1_37887, lcl_NC_008096.2_prot_YP_635622.1_5, lcl_NC_008096.2_prot_YP_635623.1_37888, lcl_NC_008096.2_prot_YP_635623.1_6, lcl_NC_008096.2_prot_YP_635633.1_16, lcl_NC_008096.2_prot_YP_635633.1_37898, lcl_NC_008096.2_prot_YP_635634.1_17, lcl_NC_008096.2_prot_YP_635634.1_37899, lcl_NC_008096.2_prot_YP_635635.1_18, lcl_NC_008096.2_prot_YP_635635.1_37900, lcl_NC_008096.2_prot_YP_635636.1_19, lcl_NC_008096.2_prot_YP_635636.1_37901, lcl_NC_008096.2_prot_YP_635653.1_36, lcl_NC_008096.2_prot_YP_635653.1_37918, lcl_NC_008096.2_prot_YP_635654.2_37, lcl_NC_008096.2_prot_YP_635654.2_37919, lcl_NC_008096.2_prot_YP_635655.1_37920, lcl_NC_008096.2_prot_YP_635655.1_38, lcl_NC_008096.2_prot_YP_635656.1_37921, lcl_NC_008096.2_prot_YP_635656.1_39, lcl_NC_008096.2_prot_YP_635665.1_37930, lcl_NC_008096.2_prot_YP_635665.1_48, lcl_NC_008096.2_prot_YP_635666.1_37931, lcl_NC_008096.2_prot_YP_635666.1_49, lcl_NC_008096.2_prot_YP_635667.1_37932, lcl_NC_008096.2_prot_YP_635667.1_50, lcl_NC_008096.2_prot_YP_635668.1_37933, lcl_NC_008096.2_prot_YP_635668.1_51, lcl_NW_006239576.1_prot_XP_006366632.1_35779, NPQ4, PSBY, PSBR, PSBX, PSBW, PSBTN, lcl_NW_006238930.1_prot_XP_006338257.1_426, lcl_NW_006238985.1_prot_XP_006344816.1_8468, PSBQ-2, PSBQA, PSBO1